One subsystem of 1496.897 (emmamglass/PATHGENN), a genome-scale metabolic model of Clostridioides difficile: 9 reactions and 15 genes.
The model file names no subsystems; reactions are grouped by the subsystem or pathway that their identifiers have in BiGG, VMH, KEGG or MetaCyc, so a group may be only a fragment of its pathway.
Identifiers like sje:AAV35_001515 are KEGG genes, often of other species, which seem to stand in for this genome's matching genes.

1. 5-amino-6-(5-phosphoribitylamino)uracil phosphatase, EC 3.1.3.-, 3.1.3.104
   5-Amino-6--5-phosphoribitylaminouracil + H2O -> 4--1-D-Ribitylamino-5-aminouracil + Phosphate  (cytosol)
   Genes: sje:AAV35_001515 or erm:EYR00_04730 or bso:BSNT_06749 or ebm:SG0102_09960 or fpd:CTM68_09610 or vhl:BME96_15615 or bha:BH0497

2. 5-amino-6-(D-ribitylamino)uracil butanedionetransferase, EC 2.5.1.78
   4--1-D-Ribitylamino-5-aminouracil + 3-4-dihydroxy-2-butanone4-phosphate -> 6-7-Dimethyl-8--1-D-ribityllumazine + 2 H2O + Phosphate + H+  (cytosol)
   Genes: cdf:CD630_16970

3. 3,4-Dihydroxy-2-butanone 4-phosphate synthase, EC 4.1.99.12
   D-Ribulose5-phosphate -> 3-4-dihydroxy-2-butanone4-phosphate + Formate + H+  (cytosol)
   Genes: cdf:CD630_16980

4. GTP 7,8-8,9-dihydrolase (diphosphate-forming), EC 3.5.4.25
   3 H2O + GTP -> 2,5-Diamino-6-(5'-phosphoribosylamino)-4-pyrimidineone + PPi + Formate + 3 H+  (cytosol)
   Genes: cdf:CD630_16980 or arn:CGK93_10245

5. 2,5-Diamino-6-hydroxy-4-(5-phosphoribosylamino)-pyrimidine 2-aminohydrolase, EC 3.5.4.26
   H2O + H+ + 2,5-Diamino-6-(5'-phosphoribosylamino)-4-pyrimidineone -> 5-Amino-6--5-phosphoribosylaminouracil + NH3  (cytosol)
   Genes: cdf:CD630_17000

6. 5-Amino-6-(5-Phosphoribitylamino)Uracil:Nadp+ 1'-Oxidoreductase, EC 1.1.1.193
   NADP + 5-Amino-6--5-phosphoribitylaminouracil <-> NADPH + H+ + 5-Amino-6--5-phosphoribosylaminouracil  (cytosol)
   Genes: cdf:CD630_17000

7. Fmn Hydrolase, EC 3.1.3.-, 3.1.3.102, 3.1.3.2
   FMN + H2O -> Riboflavin + Phosphate + H+  (cytosol)
   Genes: erm:EYR00_04730 or ebm:SG0102_09960

8. ATP:riboflavin 5'-phosphotransferase, EC 2.7.1.26
   ATP + Riboflavin <-> ADP + FMN  (cytosol)
   Genes: fsa:C5Q98_01020 or sbr:SY1_23010 or cdf:CD630_13150 or fpla:A4U99_08190

9. ATP:FMN adenylyltransferase, EC 2.7.7.2
   ATP + FMN -> PPi + FAD  (cytosol)
   Genes: fsa:C5Q98_01020 or sbr:SY1_23010 or cdf:CD630_13150 or fpla:A4U99_08190

Subsystem: Riboflavin metabolism